(aminomethyl)phosphonate degradation in an organism or community that the file does not name
Subsystem of 4_gapfilling_aucome (AuReMe/MeneVal), a genome-scale metabolic model of an organism or community that the file does not name. It holds 7 reactions and 12 genes.

1. Inorganic pyrophosphatase (INORGPYROPHOSPHAT-RXN)
   H2O + diphosphate → H+ + 2 phosphate  (cytosol)
   Genes: c5323

2. RXN-17956
   S-adenosyl-L-methionine + α-D-ribose-1-(2-N-acetamidomethylphosphonate) 5-phosphate + a reduced unknown two electron carrier → H+ + an oxidized unknown electron carrier + 5-phospho-α-D-ribose 1,2-cyclic phosphate + N-methylacetamide + 5'-deoxyadenosine + L-methionine  (cytosol)
   Genes: (c5106) or (c5104) or (c5102) or (c5101) or (c5103) or (c5105) or (c5107)

3. phosphoribosyl 1,2-cyclic phosphodiesterase (RXN0-6710)
   5-phospho-α-D-ribose 1,2-cyclic phosphate + H2O → H+ + α-D-ribose 1,5-bisphosphate  (cytosol)
   Genes: c5098

4. ATP:ribose-1,5-bisphosphate phosphotransferase (RXN0-1401)
   ATP + α-D-ribose 1,5-bisphosphate ⇌ 5-phospho-α-D-ribose 1-diphosphate + ADP  (cytosol)
   Genes: predicted_ECIAI1_4324_vs_AE014075.1;predicted_EC042_4461_vs_AE014075.1

5. Adenine phosphoribosyltransferase (ADENPRIBOSYLTRAN-RXN)
   adenine + 5-phospho-α-D-ribose 1-diphosphate → AMP + diphosphate  (cytosol)
   Genes: c0588

6. RXN0-7014
   (aminomethyl)phosphonate + acetyl-CoA → CoA + (acetamidomethyl)phosphonate  (cytosol)
   Genes: c5099

7. RXN-17954
   (acetamidomethyl)phosphonate + ATP → adenine + α-D-ribose 1-(acetamidomethylphosphonate) 5-triphosphate  (cytosol)
   Genes: (c5102) or (c5107)